Pathway: Microbial metabolism in diverse environments - Burkholderia thailandensis 2002721643 (part 1 of 3)
KEGG pathway bthl01120
Organism: Burkholderia thailandensis 2002721643 (Prokaryotes > Bacteria > Betaproteobacteria > Burkholderia)
The steps and any description are KEGG's general ones. This genome's genes are matched to them by orthology.
Class: Pathway map

[Pentose phosphate pathway (Pentose phosphate cycle) (module M00004, complete in this genome)]
Step 1: beta-D-Glucose 6-phosphate <=> D-Glucono-1,5-lactone 6-phosphate. beta-D-Glucose 6-phosphate + NADP+ <=> D-Glucono-1,5-lactone 6-phosphate + NADPH + H+ (R02736, EC 1.1.1.363, 1.1.1.49). Catalysed by glucose-6-phosphate 1-dehydrogenase: zwf (BG87_1450). Alternatively: beta-D-Glucose 6-phosphate + NAD+ <=> D-Glucono-1,5-lactone 6-phosphate + NADH + H+ (R10907, EC 1.1.1.363). Catalysed by glucose-6-phosphate 1-dehydrogenase: zwf.
Step 2: D-Glucono-1,5-lactone 6-phosphate <=> 6-Phospho-D-gluconate. D-Glucono-1,5-lactone 6-phosphate + H2O <=> 6-Phospho-D-gluconate (R02035, EC 3.1.1.31). Catalysed by 6-phosphogluconolactonase: pgl (BG87_1448); 6-phosphogluconolactonase: BG87_2920.
Step 3: 6-Phospho-D-gluconate <=> D-Ribulose 5-phosphate. 6-Phospho-D-gluconate + NADP+ <=> D-Ribulose 5-phosphate + CO2 + NADPH + H+ (R01528, EC 1.1.1.44). Catalysed by 6-phosphogluconate dehydrogenase: gnd (BG87_3378). Alternatively: 6-Phospho-D-gluconate + NAD+ <=> D-Ribulose 5-phosphate + CO2 + NADH + H+ (R10221, EC 1.1.1.343). Catalysed by 6-phosphogluconate dehydrogenase: gnd.
Step 4: D-Ribulose 5-phosphate <=> D-Xylulose 5-phosphate (R01529, EC 5.1.3.1). Catalysed by ribulose-phosphate 3-epimerase: rpe (BG87_978).
Step 5: From the product of step 3: D-Ribulose 5-phosphate <=> D-Ribose 5-phosphate. D-Ribose 5-phosphate <=> D-Ribulose 5-phosphate (R01056, EC 5.3.1.6). Catalysed by ribose 5-phosphate isomerase A: rpiA (BG87_2412).
Step 6: D-Ribose 5-phosphate + D-Xylulose 5-phosphate <=> Sedoheptulose 7-phosphate + D-Glyceraldehyde 3-phosphate. Sedoheptulose 7-phosphate + D-Glyceraldehyde 3-phosphate <=> D-Ribose 5-phosphate + D-Xylulose 5-phosphate (R01641, EC 2.2.1.1). Catalysed by transketolase: tkt (BG87_1086), BG87_1871, BG87_1872.
Step 7: Sedoheptulose 7-phosphate + D-Glyceraldehyde 3-phosphate <=> D-Erythrose 4-phosphate + D-Fructose 6-phosphate (R08575, EC 2.2.1.2). Catalysed by transaldolase: tal (BG87_2933).
Step 8: D-Erythrose 4-phosphate + D-Xylulose 5-phosphate <=> D-Fructose 6-phosphate + D-Glyceraldehyde 3-phosphate. D-Fructose 6-phosphate + D-Glyceraldehyde 3-phosphate <=> D-Erythrose 4-phosphate + D-Xylulose 5-phosphate (R01067, EC 2.2.1.1). Catalysed by transketolase: tkt, BG87_1871, BG87_1872.
Step 9: D-Fructose 6-phosphate <=> alpha-D-Glucose 6-phosphate. alpha-D-Glucose 6-phosphate <=> D-Fructose 6-phosphate (R13199, EC 5.3.1.9). Catalysed by glucose-6-phosphate isomerase: BG87_2036.
Step 10: alpha-D-Glucose 6-phosphate <=> beta-D-Glucose 6-phosphate (R02739, EC 5.3.1.9). Catalysed by glucose-6-phosphate isomerase: BG87_2036.

[Benzoate degradation, benzoate => catechol / methylbenzoate => methylcatechol (module M00551, complete in this genome)]
Step 1: Benzoate <=> (1R,6S)-1,6-Dihydroxycyclohexa-2,4-diene-1-carboxylate. Benzoate + NADH + H+ + Oxygen <=> (1R,6S)-1,6-Dihydroxycyclohexa-2,4-diene-1-carboxylate + NAD+ (R05621, EC 1.14.12.10). Catalysed by benzoate/toluate 1,2-dioxygenase subunit alpha: benA (BG87_5599); benzoate/toluate 1,2-dioxygenase subunit beta: benB (BG87_5598); benzoate/toluate 1,2-dioxygenase reductase component: benC (BG87_5597).
Step 2: (1R,6S)-1,6-Dihydroxycyclohexa-2,4-diene-1-carboxylate <=> Catechol. (1R,6S)-1,6-Dihydroxycyclohexa-2,4-diene-1-carboxylate + NAD+ <=> Catechol + NADH + CO2 + H+ (R00813, EC 1.3.1.25). Catalysed by dihydroxycyclohexadiene carboxylate dehydrogenase: BG87_5596.
Step 3: New starting compound: Toluate <=> cis-1,2-Dihydroxy-4-methylcyclohexa-3,5-diene-1-carboxylate. Toluate + Oxygen + NADH + H+ <=> cis-1,2-Dihydroxy-4-methylcyclohexa-3,5-diene-1-carboxylate + NAD+ (R05290, EC 1.14.12.-). Catalysed by benzoate/toluate 1,2-dioxygenase subunit alpha: benA; benzoate/toluate 1,2-dioxygenase subunit beta: benB; benzoate/toluate 1,2-dioxygenase reductase component: benC.
Step 4: cis-1,2-Dihydroxy-4-methylcyclohexa-3,5-diene-1-carboxylate <=> 4-Methylcatechol. cis-1,2-Dihydroxy-4-methylcyclohexa-3,5-diene-1-carboxylate + NAD+ <=> 4-Methylcatechol + CO2 + NADH + H+ (R05292, EC 1.3.1.67). Catalysed by dihydroxycyclohexadiene carboxylate dehydrogenase: BG87_5596.
Step 5: New starting compound: o-Toluate <=> 1,2-Dihydroxy-6-methylcyclohexa-3,5-dienecarboxylate. o-Toluate + Oxygen + NADH + H+ <=> 1,2-Dihydroxy-6-methylcyclohexa-3,5-dienecarboxylate + NAD+ (R05428, EC 1.14.12.-). Catalysed by benzoate/toluate 1,2-dioxygenase subunit alpha: benA; benzoate/toluate 1,2-dioxygenase subunit beta: benB; benzoate/toluate 1,2-dioxygenase reductase component: benC.
Step 6: 1,2-Dihydroxy-6-methylcyclohexa-3,5-dienecarboxylate <=> 2,3-Dihydroxytoluene. 1,2-Dihydroxy-6-methylcyclohexa-3,5-dienecarboxylate + NAD+ <=> 2,3-Dihydroxytoluene + NADH + CO2 + H+ (R05314, EC 1.3.1.68). Catalysed by dihydroxycyclohexadiene carboxylate dehydrogenase: BG87_5596.
Step 7: New starting compound: m-Methylbenzoate <=> 1,6-Dihydroxy-5-methylcyclohexa-2,4-dienecarboxylate. m-Methylbenzoate + NADH + Oxygen + H+ <=> 1,6-Dihydroxy-5-methylcyclohexa-2,4-dienecarboxylate + NAD+ (R05665, EC 1.14.12.-). Catalysed by benzoate/toluate 1,2-dioxygenase subunit alpha: benA; benzoate/toluate 1,2-dioxygenase subunit beta: benB; benzoate/toluate 1,2-dioxygenase reductase component: benC.
Step 8: 1,6-Dihydroxy-5-methylcyclohexa-2,4-dienecarboxylate <=> 2,3-Dihydroxytoluene. 1,6-Dihydroxy-5-methylcyclohexa-2,4-dienecarboxylate + NAD+ <=> 2,3-Dihydroxytoluene + CO2 + NADH + H+ (R05309, EC 1.3.1.-). Catalysed by dihydroxycyclohexadiene carboxylate dehydrogenase: BG87_5596.

[Methylcitrate cycle (module M00982, complete in this genome)]
Step 1: Oxaloacetate + Propanoyl-CoA <=> 2-Methylcitrate. 2-Methylcitrate + CoA <=> Propanoyl-CoA + Oxaloacetate + H2O (R00931, EC 2.3.3.5). Catalysed by 2-methylcitrate synthase: BG87_4931.
Step 2: 2-Methylcitrate <=> 2-Methyl-trans-aconitate. 2-Methylcitrate <=> 2-Methyl-trans-aconitate + H2O (R11263, EC 4.2.1.117). Catalysed by 2-methylcitrate dehydratase (2-methyl-trans-aconitate forming): acnD (BG87_4930).
Step 3: 2-Methyl-trans-aconitate <=> (Z)-But-2-ene-1,2,3-tricarboxylate (R11264, EC 5.3.3.-). Catalysed by 2-methylaconitate isomerase: prpF (BG87_4929).
Alternative to steps 2-3: 2-Methylcitrate <=> (Z)-But-2-ene-1,2,3-tricarboxylate. 2-Methylcitrate <=> (Z)-But-2-ene-1,2,3-tricarboxylate + H2O (R04424, EC 4.2.1.79). Catalysed by 2-methylcitrate dehydratase: prpD (BG87_3402), BG87_4981.
Step 4: (Z)-But-2-ene-1,2,3-tricarboxylate <=> (2S,3R)-3-Hydroxybutane-1,2,3-tricarboxylate. (2S,3R)-3-Hydroxybutane-1,2,3-tricarboxylate <=> (Z)-But-2-ene-1,2,3-tricarboxylate + H2O (R04425, EC 4.2.1.99). Catalysed by aconitate hydratase A / 2-methylisocitrate dehydratase: acnA (BG87_3401).
Step 5: (2S,3R)-3-Hydroxybutane-1,2,3-tricarboxylate <=> Succinate. (2S,3R)-3-Hydroxybutane-1,2,3-tricarboxylate <=> Pyruvate + Succinate (R00409, EC 4.1.3.30). Catalysed by isocitrate/methylisocitrate lyase: aceA (BG87_1907); methylisocitrate lyase: prpB (BG87_4932).
Step 6: Succinate <=> Fumarate. Quinone + Succinate <=> Hydroquinone + Fumarate (R02164, EC 1.3.5.1). Catalysed by succinate dehydrogenase flavoprotein subunit: sdhA (BG87_3409); succinate dehydrogenase iron-sulfur subunit: BG87_3410, BG87_5487; succinate dehydrogenase cytochrome b subunit: sdhC (BG87_3407); succinate dehydrogenase membrane anchor subunit: sdhD (BG87_3408).
Step 7: Fumarate <=> (S)-Malate. (S)-Malate <=> Fumarate + H2O (R01082, EC 4.2.1.2). Catalysed by fumarate hydratase, class I: BG87_4755; fumarate hydratase, class II: fumC (BG87_1583).
Step 8: (S)-Malate <=> Oxaloacetate. (S)-Malate + NAD+ <=> Oxaloacetate + NADH + H+ (R00342, EC 1.1.1.37). Catalysed by malate dehydrogenase: mdh (BG87_3405), mdh (BG87_4360).

[Homoprotocatechuate degradation, homoprotocatechuate => 2-oxohept-3-enedioate (module M00533, complete in this genome)]
Step 1: 3,4-Dihydroxyphenylacetate <=> 2-Hydroxy-5-carboxymethylmuconate semialdehyde. 3,4-Dihydroxyphenylacetate + Oxygen <=> 2-Hydroxy-5-carboxymethylmuconate semialdehyde (R03303, EC 1.13.11.15). Catalysed by 3,4-dihydroxyphenylacetate 2,3-dioxygenase: hpaD (BG87_4476).
Step 2: 2-Hydroxy-5-carboxymethylmuconate semialdehyde <=> 5-Carboxymethyl-2-hydroxymuconate. 2-Hydroxy-5-carboxymethylmuconate semialdehyde + NAD+ + H2O <=> 5-Carboxymethyl-2-hydroxymuconate + NADH + H+ (R04418, EC 1.2.1.60). Catalysed by 5-carboxymethyl-2-hydroxymuconic-semialdehyde dehydrogenase: hpaE (BG87_4477).
Step 3: 5-Carboxymethyl-2-hydroxymuconate <=> 5-Carboxy-2-oxohept-3-enedioate (R04379, EC 5.3.3.10). Catalysed by 5-carboxymethyl-2-hydroxymuconate isomerase: BG87_4475.
Step 4: 5-Carboxy-2-oxohept-3-enedioate <=> 2-Hydroxyhepta-2,4-dienedioate. 5-Carboxy-2-oxohept-3-enedioate <=> 2-Hydroxyhepta-2,4-dienedioate + CO2 (R04380, EC 4.1.1.68). Catalysed by 5-oxopent-3-ene-1,2,5-tricarboxylate decarboxylase / 2-hydroxyhepta-2,4-diene-1,7-dioate isomerase: hpaG (BG87_4478), hpaG (BG87_4479).
Step 5: 2-Hydroxyhepta-2,4-dienedioate <=> 2-Oxohept-3-enedioate. 2-Oxohept-3-enedioate <=> 2-Hydroxyhepta-2,4-dienedioate (R04134, EC 5.3.3.-). Catalysed by 5-oxopent-3-ene-1,2,5-tricarboxylate decarboxylase / 2-hydroxyhepta-2,4-diene-1,7-dioate isomerase: hpaG.

[Entner-Doudoroff pathway, glucose-6P => glyceraldehyde-3P + pyruvate (module M00008, complete in this genome)]
Step 1: beta-D-Glucose 6-phosphate <=> D-Glucono-1,5-lactone 6-phosphate. Reaction R02736 (zwf), as in step 1 of module M00004.
Step 2: D-Glucono-1,5-lactone 6-phosphate <=> 6-Phospho-D-gluconate. Reaction R02035 (pgl, BG87_2920), as in step 2 of module M00004.
Step 3: 6-Phospho-D-gluconate <=> 2-Dehydro-3-deoxy-6-phospho-D-gluconate. 6-Phospho-D-gluconate <=> 2-Dehydro-3-deoxy-6-phospho-D-gluconate + H2O (R02036, EC 4.2.1.12). Catalysed by phosphogluconate dehydratase: edd (BG87_1107).
Step 4: 2-Dehydro-3-deoxy-6-phospho-D-gluconate <=> D-Glyceraldehyde 3-phosphate + Pyruvate (R05605, EC 4.1.2.14). Catalysed by 2-dehydro-3-deoxyphosphogluconate aldolase / (4S)-4-hydroxy-2-oxoglutarate aldolase: eda (BG87_1108).

[Assimilatory sulfate reduction, sulfate => H2S (module M00176, complete in this genome)]
Step 1: Sulfate <=> Adenylyl sulfate. ATP + Sulfate <=> Diphosphate + Adenylyl sulfate (R00529, EC 2.7.7.4). Catalysed by sulfate adenylyltransferase subunit 1: cysN (BG87_3079); sulfate adenylyltransferase subunit 2: cysD (BG87_1877), cysD (BG87_3080).
Step 2: Adenylyl sulfate <=> 3'-Phosphoadenylyl sulfate. ATP + Adenylyl sulfate <=> ADP + 3'-Phosphoadenylyl sulfate (R00509, EC 2.7.1.25). Catalysed by adenylylsulfate kinase: cysC (BG87_1721), cysC (BG87_1861), cysC (BG87_5575).
Step 3: 3'-Phosphoadenylyl sulfate <=> Sulfite. Thioredoxin + 3'-Phosphoadenylyl sulfate <=> Thioredoxin disulfide + Sulfite + Adenosine 3',5'-bisphosphate (R02021, EC 1.8.4.8). Catalysed by phosphoadenosine phosphosulfate reductase: BG87_3081.
Step 4: Sulfite <=> Hydrogen sulfide. Hydrogen sulfide + 3 NADP+ + 3 H2O <=> Sulfite + 3 NADPH + 3 H+ (R00858, EC 1.8.1.2). Catalysed by sulfite reductase (NADPH) flavoprotein alpha-component: BG87_3644, BG87_3911; sulfite reductase (NADPH) hemoprotein beta-component: BG87_3083.

[Catechol ortho-cleavage, catechol => 3-oxoadipate (module M00568, complete in this genome)]
Step 1: Catechol <=> cis,cis-Muconate. Catechol + Oxygen <=> cis,cis-Muconate (R00817, EC 1.13.11.1). Catalysed by catechol 1,2-dioxygenase: catA (BG87_5609).
Step 2: cis,cis-Muconate <=> (S)-5-Oxo-2,5-dihydrofuran-2-acetate (R06989, EC 5.5.1.1). Catalysed by muconate cycloisomerase: BG87_5610.
Step 3: (S)-5-Oxo-2,5-dihydrofuran-2-acetate <=> 2-Oxo-2,3-dihydrofuran-5-acetate (R06990, EC 5.3.3.4). Catalysed by muconolactone D-isomerase: catC (BG87_5608).
Step 4: 2-Oxo-2,3-dihydrofuran-5-acetate <=> 3-Oxoadipate. 2-Oxo-2,3-dihydrofuran-5-acetate + H2O <=> 3-Oxoadipate (R02991, EC 3.1.1.24). Catalysed by 3-oxoadipate enol-lactonase: pcaD (BG87_5167).

[Assimilatory nitrate reduction, nitrate => ammonia (module M00531, complete in this genome)]
Step 1: Nitrate <=> Nitrite. Nitrite + Acceptor + H2O <=> Nitrate + Reduced acceptor (R00798, EC 1.7.99.-). Catalysed by nitrate reductase / nitrite oxidoreductase, alpha subunit: BG87_1759, BG87_3990; nitrate reductase / nitrite oxidoreductase, beta subunit: narH (BG87_1758), narH (BG87_3991); assimilatory nitrate reductase catalytic subunit: BG87_80; nitrate reductase gamma subunit: narI (BG87_1756), narI (BG87_3993).
Step 2: Nitrite <=> Ammonia. Ammonia + 3 NAD+ + 2 H2O <=> Nitrite + 3 NADH + 3 H+ (R00787, EC 1.7.1.15, 1.7.1.4). Catalysed by nitrite reductase (NADH) large subunit: nirB (BG87_3909); nitrite reductase (NADH) small subunit: nirD (BG87_3910); nitrite reductase [NAD(P)H] small subunit: nirD (BG87_79); nitrite reductase [NAD(P)H] large subunit: nirB (BG87_78). Alternatively: Ammonia + 3 NADP+ + 2 H2O <=> Nitrite + 3 NADPH + 3 H+ (R00789, EC 1.7.1.4). Catalysed by nitrite reductase [NAD(P)H] small subunit: nirD; nitrite reductase [NAD(P)H] large subunit: nirB.

[Anthranilate degradation, anthranilate => catechol (module M00637, complete in this genome)]
Step 1: Anthranilate <=> Catechol. Anthranilate + Oxygen + NADH + H+ <=> Catechol + Ammonia + CO2 + NAD+ (R00823, EC 1.14.12.1). Catalysed by anthranilate 1,2-dioxygenase large subunit: BG87_5613; anthranilate 1,2-dioxygenase small subunit: BG87_5614; anthranilate 1,2-dioxygenase ferredoxin component: BG87_5615; anthranilate 1,2-dioxygenase ferredoxin reductase component: BG87_5616. Alternatively: Anthranilate + Oxygen + NADPH + H+ <=> Catechol + Ammonia + CO2 + NADP+ (R00825, EC 1.14.12.1). Catalysed by anthranilate 1,2-dioxygenase large subunit: BG87_5613; anthranilate 1,2-dioxygenase small subunit: BG87_5614; anthranilate 1,2-dioxygenase ferredoxin component: BG87_5615; anthranilate 1,2-dioxygenase ferredoxin reductase component: BG87_5616.

[Phosphate acetyltransferase-acetate kinase pathway, acetyl-CoA => acetate (module M00579, complete in this genome)]
Step 1: Acetyl-CoA <=> Acetyl phosphate. Acetyl-CoA + Orthophosphate <=> CoA + Acetyl phosphate (R00230, EC 2.3.1.8). Catalysed by phosphate acetyltransferase: BG87_5542.
Step 2: Acetyl phosphate <=> Acetate. ATP + Acetate <=> ADP + Acetyl phosphate (R00315, EC 2.7.2.1). Catalysed by acetate kinase: ackA (BG87_5541).

[Reductive pentose phosphate cycle (Calvin cycle) (module M00165, partly present)]
Step 1: CO2 + D-Ribulose 1,5-bisphosphate <=> 3-Phospho-D-glycerate. Reaction R00024. No gene is listed for this step.
Step 2: 3-Phospho-D-glycerate <=> 3-Phospho-D-glyceroyl phosphate. ATP + 3-Phospho-D-glycerate <=> ADP + 3-Phospho-D-glyceroyl phosphate (R01512, EC 2.7.2.3). Catalysed by phosphoglycerate kinase: BG87_3233.
Step 3: 3-Phospho-D-glyceroyl phosphate <=> D-Glyceraldehyde 3-phosphate. D-Glyceraldehyde 3-phosphate + Orthophosphate + NAD+ <=> 3-Phospho-D-glyceroyl phosphate + NADH + H+ (R01061, EC 1.2.1.12). Catalysed by glyceraldehyde 3-phosphate dehydrogenase (phosphorylating): gap (BG87_1087).
Step 4: D-Glyceraldehyde 3-phosphate <=> Glycerone phosphate (R01015, EC 5.3.1.1). Catalysed by triosephosphate isomerase (TIM): tpiA (BG87_2834).
Step 5: D-Glyceraldehyde 3-phosphate + Glycerone phosphate <=> D-Fructose 1,6-bisphosphate. D-Fructose 1,6-bisphosphate <=> Glycerone phosphate + D-Glyceraldehyde 3-phosphate (R01068, EC 4.1.2.13). Catalysed by fructose-bisphosphate aldolase, class II: fba (BG87_3231).
Step 6: D-Fructose 1,6-bisphosphate <=> D-Fructose 6-phosphate. D-Fructose 1,6-bisphosphate + H2O <=> D-Fructose 6-phosphate + Orthophosphate (R00762, EC 3.1.3.11). Catalysed by fructose-1,6-bisphosphatase I: BG87_1503.
Step 7: D-Fructose 6-phosphate + D-Glyceraldehyde 3-phosphate <=> D-Erythrose 4-phosphate + D-Xylulose 5-phosphate. Reaction R01067 (tkt, BG87_1871, BG87_1872), as in step 8 of module M00004.
Step 8: D-Erythrose 4-phosphate + Glycerone phosphate <=> Sedoheptulose 1,7-bisphosphate. Sedoheptulose 1,7-bisphosphate <=> Glycerone phosphate + D-Erythrose 4-phosphate (R01829, EC 4.1.2.13). Catalysed by fructose-bisphosphate aldolase, class II: fba.
Step 9: From the product of step 7: D-Erythrose 4-phosphate + D-Fructose 6-phosphate <=> Sedoheptulose 7-phosphate + D-Glyceraldehyde 3-phosphate. Reaction R08575 (tal), as in step 7 of module M00004.
Step 10: From the product of step 8: Sedoheptulose 1,7-bisphosphate <=> Sedoheptulose 7-phosphate. Reaction R01845. No gene is listed for this step.
Step 11: Sedoheptulose 7-phosphate + D-Glyceraldehyde 3-phosphate <=> D-Ribose 5-phosphate + D-Xylulose 5-phosphate. Reaction R01641 (tkt, BG87_1871, BG87_1872), as in step 6 of module M00004.
Step 12: D-Ribose 5-phosphate <=> D-Ribulose 5-phosphate. Reaction R01056 (rpiA), as in step 5 of module M00004.
Step 13: From the product of step 11: D-Xylulose 5-phosphate <=> D-Ribulose 5-phosphate. Reaction R01529 (rpe), as in step 4 of module M00004.
Step 14: D-Ribulose 5-phosphate <=> D-Ribulose 1,5-bisphosphate. Reaction R01523. No gene is listed for this step.

[Reductive citrate cycle (Arnon-Buchanan cycle) (module M00173, partly present)]
Step 1: Acetyl-CoA <=> Pyruvate. Reaction R01196 or R10866. No gene is listed for this step.
Step 2: Pyruvate <=> Phosphoenolpyruvate. ATP + Pyruvate + H2O <=> AMP + Phosphoenolpyruvate + Orthophosphate (R00199, EC 2.7.9.2). Catalysed by pyruvate, water dikinase: ppsA (BG87_1955).
Step 3: Phosphoenolpyruvate <=> Oxaloacetate. Orthophosphate + Oxaloacetate <=> H2O + Phosphoenolpyruvate + CO2 (R00345, EC 4.1.1.31). Catalysed by phosphoenolpyruvate carboxylase: BG87_3027.
Step 4: Oxaloacetate <=> (S)-Malate. Reaction R00342 (mdh), as in step 8 of module M00982.
Step 5: (S)-Malate <=> Fumarate. Reaction R01082 (BG87_4755, fumC), as in step 7 of module M00982.
Step 6: Fumarate <=> Succinate. Reaction R02164 (sdhA, BG87_3410, BG87_5487, sdhC, sdhD), as in step 6 of module M00982.
Step 7: Succinate <=> Succinyl-CoA. ATP + Succinate + CoA <=> ADP + Orthophosphate + Succinyl-CoA (R00405, EC 6.2.1.5). Catalysed by succinyl-CoA synthetase alpha subunit: sucD (BG87_3249); succinyl-CoA synthetase beta subunit: sucC (BG87_3250).
Step 8: Succinyl-CoA <=> 2-Oxoglutarate. Reaction R01197. No gene is listed for this step.
Step 9: 2-Oxoglutarate <=> Isocitrate. Isocitrate + NADP+ <=> 2-Oxoglutarate + CO2 + NADPH + H+ (R00267, EC 1.1.1.42). Catalysed by isocitrate dehydrogenase: icd (BG87_3136).
Step 10: Isocitrate <=> cis-Aconitate. Isocitrate <=> cis-Aconitate + H2O (R01900, EC 4.2.1.3). Catalysed by aconitate hydratase: acnA.
Step 11: cis-Aconitate <=> Citrate. Citrate <=> cis-Aconitate + H2O (R01325, EC 4.2.1.3). Catalysed by aconitate hydratase: acnA.
Step 12: Citrate <=> (3S)-Citryl-CoA. Reaction R01322. No gene is listed for this step.
Step 13: (3S)-Citryl-CoA <=> Oxaloacetate + Acetyl-CoA. Reaction R00354. No gene is listed for this step.

[Phenylacetate degradation, phenylaxetate => acetyl-CoA/succinyl-CoA (module M00878, partly present)]
Step 1: Phenylacetic acid <=> Phenylacetyl-CoA. ATP + Phenylacetic acid + CoA <=> AMP + Diphosphate + Phenylacetyl-CoA (R02539, EC 6.2.1.30). Catalysed by phenylacetate-CoA ligase: paaF (BG87_4137), paaF (BG87_982).
Step 2: Phenylacetyl-CoA <=> 2-(1,2-Epoxy-1,2-dihydrophenyl)acetyl-CoA. Phenylacetyl-CoA + Oxygen + NADPH + H+ <=> 2-(1,2-Epoxy-1,2-dihydrophenyl)acetyl-CoA + H2O + NADP+ (R09838, EC 1.14.13.149). Catalysed by ring-1,2-phenylacetyl-CoA epoxidase subunit PaaA: BG87_787; ring-1,2-phenylacetyl-CoA epoxidase subunit PaaB: BG87_786; ring-1,2-phenylacetyl-CoA epoxidase subunit PaaC: BG87_785; ring-1,2-phenylacetyl-CoA epoxidase subunit PaaD: paaJ (BG87_784); ring-1,2-phenylacetyl-CoA epoxidase subunit PaaE: BG87_783.
Step 3: 2-(1,2-Epoxy-1,2-dihydrophenyl)acetyl-CoA <=> 2-Oxepin-2(3H)-ylideneacetyl-CoA (R09837, EC 5.3.3.18). Catalysed by 2-(1,2-epoxy-1,2-dihydrophenyl)acetyl-CoA isomerase: paaB (BG87_984).
Step 4: 2-Oxepin-2(3H)-ylideneacetyl-CoA <=> 3-Oxo-5,6-dehydrosuberyl-CoA semialdehyde. Reaction R09836. No gene is listed for this step.
Step 5: 3-Oxo-5,6-dehydrosuberyl-CoA semialdehyde <=> 3-Oxo-5,6-dehydrosuberyl-CoA. Reaction R09820. No gene is listed for this step.
Step 6: 3-Oxo-5,6-dehydrosuberyl-CoA <=> 5-Carboxy-2-pentenoyl-CoA. 3-Oxo-5,6-dehydrosuberyl-CoA + CoA <=> 5-Carboxy-2-pentenoyl-CoA + Acetyl-CoA (R09839, EC 2.3.1.223). Catalysed by 2-(1,2-epoxy-1,2-dihydrophenyl)acetyl-CoA isomerase: paaB.
Step 7: 5-Carboxy-2-pentenoyl-CoA <=> (3S)-3-Hydroxyadipyl-CoA. 5-Carboxy-2-pentenoyl-CoA + H2O <=> (3S)-3-Hydroxyadipyl-CoA (R06942, EC 4.2.1.17). Catalysed by enoyl-CoA hydratase: BG87_987; 3-hydroxyacyl-CoA dehydrogenase / enoyl-CoA hydratase / 3-hydroxybutyryl-CoA epimerase: BG87_481.
Step 8: (3S)-3-Hydroxyadipyl-CoA <=> 3-Oxoadipyl-CoA. (3S)-3-Hydroxyadipyl-CoA + NAD+ <=> 3-Oxoadipyl-CoA + NADH + H+ (R06941, EC 1.1.1.157, 1.1.1.35). Catalysed by 3-hydroxybutyryl-CoA dehydrogenase: BG87_5461; 3-hydroxyacyl-CoA dehydrogenase / enoyl-CoA hydratase / 3-hydroxybutyryl-CoA epimerase: BG87_481.
Step 9: 3-Oxoadipyl-CoA <=> Succinyl-CoA. Succinyl-CoA + Acetyl-CoA <=> CoA + 3-Oxoadipyl-CoA (R00829, EC 2.3.1.16, 2.3.1.174). Catalysed by acetyl-CoA acyltransferase: BG87_2048, BG87_3326; 3-oxoadipyl-CoA thiolase: pcaF (BG87_4867), pcaF (BG87_985).

[Denitrification, nitrate => nitrogen (module M00529, partly present)]
Step 1: Nitrate <=> Nitrite. Reaction R00798 (BG87_1759, BG87_3990, narH, BG87_80, narI), as in step 1 of module M00531.
Step 2: Nitrite <=> Nitric oxide. Nitric oxide + H2O + Ferricytochrome c <=> Nitrite + Ferrocytochrome c + H+ (R00783, EC 1.7.2.1). Catalysed by nitrite reductase (NO-forming): nirK (BG87_3625), BG87_3688. Alternatively: Nitric oxide + H2O + Oxidized azurin <=> Nitrite + Reduced azurin + H+ (R00785, EC 1.7.2.1). Catalysed by nitrite reductase (NO-forming): nirK, BG87_3688.
Step 3: Nitric oxide <=> Nitrous oxide. 2 Nitric oxide + 2 Ferrocytochrome c + 2 H+ <=> Nitrous oxide + 2 Ferricytochrome c + H2O (R00294, EC 1.7.2.5). Catalysed by nitric oxide reductase subunit B: BG87_1718, BG87_3689.
Step 4: Nitrous oxide <=> Nitrogen. Nitrogen + 2 Ferricytochrome c + H2O <=> Nitrous oxide + 2 Ferrocytochrome c + 2 H+ (R02804, EC 1.7.2.4). Catalysed by nitrous-oxide reductase: nosZ (BG87_2226).

[Dimethylsulfoniopropionate (DMSP) degradation, demethylation pathway, DMSP => methanethiol (module M00990, partly present)]
Step 1: S,S-Dimethyl-beta-propiothetin <=> 3-(Methylthio)propanoate. Reaction R10333. No gene is listed for this step.
Step 2: 3-(Methylthio)propanoate <=> 3-(Methylthio)propanoyl-CoA. ATP + 3-(Methylthio)propanoate + CoA <=> AMP + Diphosphate + 3-(Methylthio)propanoyl-CoA (R10820, EC 6.2.1.44). Catalysed by 3-(methylthio)propionyl---CoA ligase: BG87_2045, BG87_4430.
Step 3: 3-(Methylthio)propanoyl-CoA <=> 3-(Methylthio)acryloyl-CoA. 3-(Methylthio)propanoyl-CoA + Acceptor <=> 3-(Methylthio)acryloyl-CoA + Reduced acceptor (R11130, EC 1.3.99.41). Catalysed by 3-(methylsulfanyl)propanoyl-CoA dehydrogenase: BG87_1554, BG87_3328.
Step 4: 3-(Methylthio)acryloyl-CoA <=> Methanethiol + Acetaldehyde. Reaction R10936. No gene is listed for this step.

[Further reactions]
Acetyl-CoA <=> Malonyl-CoA. ATP + Acetyl-CoA + HCO3- <=> ADP + Orthophosphate + Malonyl-CoA (R00742, EC 6.4.1.2). Catalysed by acetyl-CoA carboxylase, biotin carboxylase subunit: accC (BG87_1055); acetyl-CoA carboxylase carboxyl transferase subunit alpha: accA (BG87_1852), accA (BG87_4423); acetyl-CoA carboxylase carboxyl transferase subunit beta: accD (BG87_3429); acetyl-CoA carboxylase biotin carboxyl carrier protein: accB (BG87_1056).
3-Hydroxypropionyl-CoA <=> Propenoyl-CoA. 3-Hydroxypropionyl-CoA <=> Propenoyl-CoA + H2O (R03045, EC 4.2.1.17). Catalysed by enoyl-CoA hydratase: BG87_987; 3-hydroxyacyl-CoA dehydrogenase / enoyl-CoA hydratase / 3-hydroxybutyryl-CoA epimerase: BG87_481.
Crotonoyl-CoA <=> (S)-3-Hydroxybutanoyl-CoA. (S)-3-Hydroxybutanoyl-CoA <=> Crotonoyl-CoA + H2O (R03026, EC 4.2.1.17). Catalysed by enoyl-CoA hydratase: BG87_987; 3-hydroxyacyl-CoA dehydrogenase / enoyl-CoA hydratase / 3-hydroxybutyryl-CoA epimerase: BG87_481.
(S)-3-Hydroxybutanoyl-CoA <=> Acetoacetyl-CoA. (S)-3-Hydroxybutanoyl-CoA + NAD+ <=> Acetoacetyl-CoA + NADH + H+ (R01975, EC 1.1.1.35). Catalysed by 3-hydroxyacyl-CoA dehydrogenase / enoyl-CoA hydratase / 3-hydroxybutyryl-CoA epimerase: BG87_481; 3-hydroxyacyl-CoA dehydrogenase: BG87_150, BG87_2046, BG87_3327.
Acetoacetyl-CoA <=> Acetyl-CoA. 2 Acetyl-CoA <=> CoA + Acetoacetyl-CoA (R00238, EC 2.3.1.16, 2.3.1.9). Catalysed by acetyl-CoA C-acetyltransferase: BG87_198, BG87_2048, BG87_2156, BG87_2161, BG87_482; acetyl-CoA acyltransferase: BG87_2048, BG87_3326.
2-Hydroxymuconate <=> gamma-Oxalocrotonate (R03966, EC 5.3.2.6). Catalysed by 4-oxalocrotonate tautomerase: dmpI (BG87_4852), dmpI (BG87_5449), BG87_5715.
4-Hydroxy-2-oxopentanoate <=> Pyruvate + Acetaldehyde. Acetaldehyde + Pyruvate <=> 4-Hydroxy-2-oxopentanoate (R00750, EC 4.1.3.39). Catalysed by 4-hydroxy 2-oxovalerate aldolase: dmpG (BG87_5697).
Acetaldehyde <=> Acetyl-CoA. Acetaldehyde + CoA + NAD+ <=> Acetyl-CoA + NADH + H+ (R00228, EC 1.2.1.10). Catalysed by acetaldehyde dehydrogenase: BG87_5696.
2-Hydroxy-5-methyl-cis,cis-muconate <=> 2-Oxo-5-methyl-cis-muconate (R05389, EC 5.3.2.6). Catalysed by 4-oxalocrotonate tautomerase: dmpI, BG87_5715.
Acetoacetyl-CoA <=> (R)-3-Hydroxybutanoyl-CoA. (R)-3-Hydroxybutanoyl-CoA + NADP+ <=> Acetoacetyl-CoA + NADPH + H+ (R01977, EC 1.1.1.36). Catalysed by acetoacetyl-CoA reductase: phbB-1 (BG87_2157), phbB (BG87_5587).
Oxaloacetate + Acetyl-CoA <=> Citrate. Citrate + CoA <=> Acetyl-CoA + H2O + Oxaloacetate (R00351, EC 2.3.3.1, 2.3.3.5). Catalysed by citrate synthase: BG87_3143, gltA (BG87_3412); 2-methylcitrate synthase: BG87_4931.
Isocitrate <=> Oxalosuccinate. Isocitrate + NADP+ <=> Oxalosuccinate + NADPH + H+ (R01899, EC 1.1.1.42). Catalysed by isocitrate dehydrogenase: icd.
Oxalosuccinate <=> 2-Oxoglutarate. Oxalosuccinate <=> 2-Oxoglutarate + CO2 (R00268, EC 1.1.1.42). Catalysed by isocitrate dehydrogenase: icd.
2-Oxoglutarate <=> L-Glutamate. L-Glutamate + NADP+ + H2O <=> 2-Oxoglutarate + Ammonia + NADPH + H+ (R00248, EC 1.4.1.13, 1.4.1.3). Catalysed by glutamate dehydrogenase (NAD(P)+): BG87_1114; glutamate synthase (NADPH) large chain: BG87_873; glutamate synthase (NADPH) small chain: gltD (BG87_874).
5-Oxopentanoate <=> Glutarate. 5-Oxopentanoate + NAD+ + H2O <=> Glutarate + NADH + H+ (R02401, EC 1.2.1.20). Catalysed by succinate-semialdehyde dehydrogenase / glutarate-semialdehyde dehydrogenase: gabD (BG87_4858).
Glutarate <=> Glutaryl-CoA. Glutarate + Succinyl-CoA <=> Glutaryl-CoA + Succinate (R13035, EC 2.8.3.-). Catalysed by glutaryl-CoA transferase: BG87_2555.
Glutaryl-CoA <=> Crotonoyl-CoA. Glutaryl-CoA + Electron-transferring flavoprotein <=> Crotonoyl-CoA + Reduced electron-transferring flavoprotein + CO2 (R02488, EC 1.3.8.6). Catalysed by glutaryl-CoA dehydrogenase: BG87_1278.
L-Lysine <=> D-Lysine (R00460, EC 5.1.1.10). Catalysed by amino-acid racemase: BG87_3896.
D-Lysine <=> 6-Amino-2-oxohexanoate (R13034). Catalysed by D-lysine oxidase: BG87_4581.
